EMBL GEMs Serratia rubidaea 1122: Fatty Acid Metabolism
Organism: Serratia rubidaea 1122
4 reactions and 5 genes.
The model file names no subsystems; reactions are grouped by the subsystem or pathway that their identifiers have in BiGG, VMH, KEGG or MetaCyc, so a group may be only a fragment of its pathway.

- ATP + 7 Coenzyme A + 6 Flavin adenine dinucleotide oxidized + 6 H2O + 6 Nicotinamide adenine dinucleotide + Tetradecanoate (n-C14:0) => 7 Acetyl-CoA + AMP + 6 Flavin adenine dinucleotide reduced + 6 H+ + 6 Nicotinamide adenine dinucleotide - reduced + Diphosphate in the cytosol. Fatty acid oxidation (tetradecanoate), encoded by fadD [WP_054304776_1] and WP_061321664.1 and WP_061321666.1 and WP_061324884.1.
- ATP + 8 Coenzyme A + 7 Flavin adenine dinucleotide oxidized + 7 H2O + Hexadecanoate (n-C16:0) + 7 Nicotinamide adenine dinucleotide => 8 Acetyl-CoA + AMP + 7 Flavin adenine dinucleotide reduced + 7 H+ + 7 Nicotinamide adenine dinucleotide - reduced + Diphosphate in the cytosol. Fatty acid oxidation (n-C16:0), encoded by fadD [WP_054304776_1] and WP_061321664.1 and WP_061321666.1 and WP_061324884.1.
- ATP + 9 Coenzyme A + 8 Flavin adenine dinucleotide oxidized + 8 H2O + 8 Nicotinamide adenine dinucleotide + Octadecanoate (n-C18:0) => 9 Acetyl-CoA + AMP + 8 Flavin adenine dinucleotide reduced + 8 H+ + 8 Nicotinamide adenine dinucleotide - reduced + Diphosphate in the cytosol. Fatty acid oxidation (octadecanoate), encoded by fadD [WP_054304776_1] and WP_061321664.1 and WP_061321666.1 and WP_061324884.1.
- H+ + Malonyl-CoA => Acetyl-CoA + CO2 in the cytosol. Malonyl-CoA Decarboxylase cytoplasmic (EC 4.1.1.9), encoded by WP_099050052.1.

Genes: fadD, WP_061321664.1, WP_061321666.1, WP_061324884.1, WP_099050052.1